Anaplerotic Reactions in an organism or community that the file does not name
Subsystem of ModelinRefCondition_indole_c (bgoli/cbmpy-dev), a genome-scale metabolic model of an organism or community that the file does not name. It holds 3 reactions.
The model file names no subsystems; reactions are grouped by the subsystem or pathway that their identifiers have in BiGG, VMH, KEGG or MetaCyc, so a group may be only a fragment of its pathway.

1. phosphoenolpyruvate carboxylase, EC 4.1.1.31
   CO2 + H2O + Phosphoenolpyruvate → H+ + Phosphate + Oxaloacetate  (cytosol)

2. inorganic diphosphatase, EC 3.6.1.1
   H2O + Diphosphate → H+ + 2 Phosphate  (cytosol)

3. malic enzyme (NAD), EC 1.1.1.38, 1.1.1.39
   NADP+ + L-Malate → CO2 + NADPH + Pyruvate  (cytosol)